One subsystem of 16bestgem Phytophthora infestans, a genome-scale metabolic model of Phytophthora infestans: 3 reactions and 4 genes.

reaction | equation | compartment | EC | gene rule | PMID
ATP:4-amino-5-hydroxymethyl-2-methylpyrimidine 5-phosphotransferase | ATP + 4-amino-2-methyl-5-pyrimidinemethanol → H+ + ADP + 4-amino-2-methyl-5-(phosphooxymethyl)pyrimidine | cytosol | - | PITG_03582T0 | -
ATP:4-amino-2-methyl-5-phosphomethylpyrimidine phosphotransferase | 4-amino-2-methyl-5-(phosphooxymethyl)pyrimidine + ATP → 4-amino-2-methyl-5-(diphosphooxymethyl)pyrimidine + ADP | cytosol | - | PITG_03582T0 | -
ATP:4-methyl-5-(2-hydroxyethyl)-thiazole 2-phosphotransferase | ATP + 5-(2-hydroxyethyl)-4-methylthiazole → H+ + ADP + 4-methyl-5-(2-phosphooxyethyl)thiazole | cytosol | - | PITG_16342T0 and PITG_00118T0 and PITG_16341T0 | -

Genes: PITG_03582T0, PITG_16342T0, PITG_00118T0, PITG_16341T0

Subsystem: thiamine formation from pyrithiamine and oxythiamine (yeast)